De Novo Triacylglycerol Biosynthesis TG(22:0/20:0/16:1(9Z)) (SMP0019569, PW020444)

Organism: Homo sapiens
Category: Metabolite Pathway / Metabolic

Summary
A triglyceride (TG, triacylglycerol, TAG, or triacylglyceride) is an ester derived from glycerol and three fatty acids. Triglycerides are the main constituents of body fat in humans and other animals, as well as vegetable fat. They are also present in the blood to enable the bidirectional transference of adipose fat and blood glucose from the liver, and are a major component of human skin oils. (Wikipedia) De novo biosynthesis of triglycerides is also known as the phosphatidic acid pathway, and it is mainly associated with the liver and adipose tissue. All membrane-localized enzymes are coloured dark green in the image. First, dihydroxyacetone phosphate (or glycerone phosphate) from glycolysis is used by the cytosolic enzyme glycerol-3-phosphate dehydrogenase [NAD(+)] to synthesize sn-glycerol 3-phosphate. Second, the mitochondrial outer membrane enzyme glycerol-3-phosphate acyltransferase esterifies an acyl-group to the sn-1 position of sn-glycerol 3-phosphate to form 1-acyl-sn-glycerol 3-phosphate (lysophosphatidic acid or LPA). The next three steps are localized to the endoplasmic reticulum membrane. The enzyme 1-acyl-sn-glycerol-3-phosphate acyltransferase converts LPA into phosphatidic acid (1,2-diacyl-sn-glycerol 3-phosphate) by esterifying an acyl-group to the sn-2 position of the glycerol backbone. Next, magnesium-dependent phosphatidate phosphatase catalyzes the conversion of phosphatidic acid into diacylglycerol. Last, the enzyme diacylglycerol O-acyltransferase synthesizes triacylglycerol from diacylglycerol and a fatty acyl-CoA.

Proteins
Glycerol-3-phosphate acyltransferase 1, mitochondrial (GPAM, Q9HCL2); Glycerol-3-phosphate dehydrogenase [NAD(+)], cytoplasmic (GPD1, P21695); 1-acyl-sn-glycerol-3-phosphate acyltransferase alpha (AGPAT1, Q99943); Diacylglycerol O-acyltransferase 1 (DGAT1, O75907); Phosphatidate phosphatase LPIN1 (LPIN1, Q14693)

Metabolites
Coenzyme A; DG(22:0/20:0/0:0); Dihydroxyacetone phosphate; Docosanoyl-CoA; Eicosanoyl-CoA; Glycerol 3-phosphate; Hydrogen Ion; LPA(22:0/0:0); NAD; NADH; PA(22:0/20:0); Palmitoleyl-CoA; Phosphate; TG(22:0/20:0/16:1(9Z)); Water

Reactions and transport
1. NADH + Dihydroxyacetone phosphate + Hydrogen Ion => NAD + Glycerol 3-phosphate; enzyme: Glycerol-3-phosphate dehydrogenase [NAD(+)], cytoplasmic (GPD1)
2. Docosanoyl-CoA + Glycerol 3-phosphate => Coenzyme A + LPA(22:0/0:0); enzyme: Glycerol-3-phosphate acyltransferase 1, mitochondrial (GPAM)
3. Eicosanoyl-CoA + LPA(22:0/0:0) => Coenzyme A + PA(22:0/20:0); enzyme: 1-acyl-sn-glycerol-3-phosphate acyltransferase alpha (AGPAT1)
4. Water + PA(22:0/20:0) => DG(22:0/20:0/0:0) + Phosphate; enzyme: Phosphatidate phosphatase LPIN1 (LPIN1)
5. DG(22:0/20:0/0:0) + Palmitoleyl-CoA => Coenzyme A + TG(22:0/20:0/16:1(9Z)); enzyme: Diacylglycerol O-acyltransferase 1 (DGAT1)

Linked pathways
Glycolysis via Dihydroxyacetone phosphate

References
PMID 18238778, PMID 21873652, PMID 16214399, PMID 8944226, PMID 24549054, PMID 7772607, PMID 14702039, PMID 17974005